# Cell cycle - Caulobacter - Chelativorans sp. BNC1
KEGG pathway mes04112
Organism: Chelativorans sp. BNC1 (Prokaryotes > Bacteria > Alphaproteobacteria > Chelativorans)
Projected from a reference pathway through KEGG orthologs, so not all of it need apply to this organism.
Class: Cellular Processes > Cell growth and death

[Interactions and regulation (reference wiring, genes placed by orthology)]
  Meso_1550 [aspartyl protease family protein] activates Meso_0025 [podJ].
  Meso_0025 [podJ] binds Meso_0905 [pleC]/Meso_1553 [pleC].
  Meso_0905 [pleC]/Meso_1553 [pleC] activates Meso_1348 [pleD] by phosphorylation.
  Meso_0905 [pleC]/Meso_1553 [pleC] inhibits Meso_1347 [divK] by dephosphorylation.
  Meso_0905 [pleC]/Meso_1553 [pleC] binds Meso_0877 [divJ].
  Meso_1347 [divK] inhibits Meso_1740 [cckA].
  Meso_1740 [cckA] activates Meso_2211 [chpT] by phosphorylation.
  Meso_2211 [chpT] activates Meso_2213 [ctrA] by phosphorylation.
  Meso_2211 [chpT] inhibits Meso_2750 [cpdR] by phosphorylation.
  Meso_2213 [ctrA] induces expression of Meso_1347 [divK], Meso_2003 [ftsQ], Meso_2001 [ftsZ], Meso_2002 [ftsA], Meso_2008 [ftsW], Meso_2007 [murG], Meso_0763 [ccrM], Meso_0605 [flp]/Meso_3008 [flp]/Meso_4095 [flp], Meso_1348 [pleD] and Meso_3180 [rcdA].
  Meso_2213 [ctrA] represses expression of Meso_0025 [podJ].
  Meso_0877 [divJ] activates Meso_1347 [divK] and Meso_1348 [pleD] by phosphorylation.
  Meso_0001 [dnaA] induces expression of Meso_0010 [gcrA], Meso_0025 [podJ] and Meso_0987 [dnaB]/Meso_1204 [dnaB].
  Meso_0010 [gcrA] induces expression of Meso_2213 [ctrA], Meso_0025 [podJ] and Meso_0905 [pleC]/Meso_1553 [pleC].
  Meso_0010 [gcrA] represses expression of Meso_0987 [dnaB]/Meso_1204 [dnaB].
  Meso_1171 [lon] inhibits Meso_0763 [ccrM].
  The complex of Meso_1169 [clpP]/Meso_1336 [clpP]/Meso_1531 [clpP] + Meso_1170 [clpX] inhibits Meso_2213 [ctrA].
  The complex of Meso_1169 [clpP]/Meso_1336 [clpP]/Meso_1531 [clpP] + Meso_1170 [clpX] inhibits Meso_2750 [cpdR].

[Genes]
  Meso_1171: ATP-dependent proteinase. Serine peptidase. MEROPS family S16 [K01338; EC 3.4.21.53]
  Meso_1169: ATP-dependent Clp protease proteolytic subunit ClpP [K01358; EC 3.4.21.92]
  Meso_1336: peptidase S14, ClpP [K01358; EC 3.4.21.92]
  Meso_1531: ATP-dependent Clp protease proteolytic subunit ClpP [K01358; EC 3.4.21.92]
  Meso_0001: chromosomal replication initiator protein DnaA [K02313]
  Meso_0987: primary replicative DNA helicase [K02314; EC 5.6.2.3]
  Meso_1204: DnaB-like protein helicase-like protein [K02314; EC 5.6.2.3]
  Meso_1348: response regulator receiver modulated diguanylate cyclase [K02488; EC 2.7.7.65]
  Meso_2007: UDP-N-acetylglucosamine--N-acetylmuramyl-(pentapeptide) pyrophosphoryl-undecaprenol N-acetylglucosamine transferase [K02563; EC 2.4.1.227]
  Meso_0605: Flp/Fap pilin component [K02651]
  Meso_3008: hypothetical protein [K02651]
  Meso_4095: Flp/Fap pilin component [K02651]
  Meso_2001: cell division protein FtsZ [K03531]
  Meso_1170: ATP-dependent Clp protease ATP-binding subunit ClpX [K03544]
  Meso_2008: cell division protein FtsW [K03588; EC 2.4.99.28]
  Meso_2003: cell division protein FtsQ [K03589]
  Meso_2002: cell division protein FtsA [K03590]
  Meso_1550: aspartyl protease family protein [K06985]
  Meso_0905: multi-sensor signal transduction histidine kinase [K07716; EC 2.7.13.3]
  Meso_1553: periplasmic sensor signal transduction histidine kinase [K07716; EC 2.7.13.3]
  Meso_0877: multi-sensor signal transduction histidine kinase [K11357; EC 2.7.13.3]
  Meso_1347: response regulator receiver protein [K11443]
  Meso_1387: site-2 protease. Metallo peptidase. MEROPS family M50B [K11749; EC 3.4.24.-]
  Meso_0763: DNA adenine methylase CcrM [K13581; EC 2.1.1.72]
  Meso_0025: localization factor PodJL [K13582]
  Meso_0010: GcrA cell cycle regulator [K13583]
  Meso_2213: cell cycle transcriptional regulator CtrA [K13584]
  Meso_1740: cell cycle control histidine kinase CckA [K13587; EC 2.7.13.3]
  Meso_2211: conserved hypothetical protein [K13588]
  Meso_2750: response regulator receiver protein [K13589]
  Meso_3180: regulator of CtrA degradation [K13592]
